1946326.0 (lanl/friendlyNets): glycine biosynthesis II
Organism: Chthonomonas sp. UBA2017
3 reactions.
The model file names no subsystems; reactions are grouped by the subsystem or pathway that their identifiers have in BiGG, VMH, KEGG or MetaCyc, so a group may be only a fragment of its pathway.

1. RXN-8629 (rxn25042_c0), EC 1.8.1.4
   DIHYDROLIPOYL-GCVH + NAD -> PROTEIN-LIPOYLLYSINE + NADH + H+  (cytosol)

2. glycine:H-protein-lipoyllysine oxidoreductase (decarboxylating, acceptor-amino-methylating) (rxn19764_c0), EC 1.4.4.2
   Glycine + H+ + PROTEIN-LIPOYLLYSINE -> CO2 + AMINOMETHYLDIHYDROLIPOYL-GCVH  (cytosol)

3. [protein]-8-S-aminomethyldihydrolipoyllysine:tetrahydrofolate aminomethyltransferase (ammonia-forming) (rxn19766_c0), EC 2.1.2.10
   AMINOMETHYLDIHYDROLIPOYL-GCVH + Tetrahydrofolate -> NH3 + 5-10-Methylenetetrahydrofolate + DIHYDROLIPOYL-GCVH  (cytosol)